One subsystem of RBC-GEM (akey7/blood-storage-in-silico), a genome-scale metabolic model of an organism or community that the file does not name: 56 reactions and 2 genes.

1. Carnitine acyltransferase ((2E)-decenoyl-CoA, CoA 10:1(2E))
   (2E)-decenoyl-CoA + L-Carnitine <=> Decenoylcarntine (CAR 10:1(2E)) + Coenzyme A  (cytosol)
   Genes: CPT1A

2. Carnitine acyltransferase ((2E, 6Z)-decanedioyl-CoA, CoA 10:2;O2)
   (2E,6Z)-decadienoyl-CoA (CoA 10:2(2E,6Z)) + L-Carnitine <=> (2E,6Z)-decadienoylcarnitine (CAR 10:2(2E,6Z)) + Coenzyme A  (cytosol)
   Genes: CPT1A

3. Carnitine acyltransferase (CoA 10:0;O)
   (3S)-hydroxydecanoyl-CoA (CoA 10:0;O) + L-Carnitine <=> (3S)-hydroxy-decanoylcarnitine (CAR 12:0;O) + Coenzyme A  (cytosol)
   Genes: CPT1A
   MetaNetX MNXR96376

4. Carnitine acyltransferase (Sebacoyl-CoA, CoA 10:1;O2)
   Decanedioyl-CoA (CoA 10:1;O2) + L-Carnitine <=> Sebacoylcarnitine (CAR 10:1;O2) + Coenzyme A  (cytosol)
   Genes: CPT1A
   MetaNetX MNXR96375

5. Carnitine acyltransferase (4,8-dimethylnonanoyl-CoA, CoA 11:0)
   L-Carnitine + 4(R),8-dimethyl-nonanoyl-CoA <=> Coenzyme A + 4,8-dimethylnonanoylcarnitine  (cytosol)
   MetaNetX MNXR96377

6. Carnitine acyltransferase ((2E)-dodecenoyl-CoA, CoA 12:1)
   (2E)-dodecenoyl-CoA (CoA 12:1(2E)) + L-Carnitine <=> (2E)-dodecenoylcarnitine (CAR 12:1(2E)) + Coenzyme A  (cytosol)
   Genes: CPT1A

7. Carnitine acyltransferase (CoA 12:0;O)
   (3S)-hydroxy-dodecanoyl-CoA (CoA 12:0;O) + L-Carnitine <=> (3S)-hydroxy-dodecanoylcarnitine (CAR 12:0;O) + Coenzyme A  (cytosol)
   Genes: CPT1A
   MetaNetX MNXR96379

8. Carnitine acyltransferase (Dodecanedioyl-CoA, CoA 12:1;O2)
   Dodecanedioyl-CoA (CoA 12:1;O2) + L-Carnitine <=> Dodecanedioylcarnitine (CAR 12:1;O2) + Coenzyme A  (cytosol)
   Genes: CPT1A

9. Carnitine acyltransferase ((2E)-tetradecenoyl-CoA, CoA 14:1(2E))
   (2E)-tetradecenoyl-CoA (CoA 14:1(2E)) + L-Carnitine <=> (2E)-tetradecenoylcarnitine (CAR 14:1(2E)) + Coenzyme A  (cytosol)
   Genes: CPT1A

10. Carnitine acyltransferase (CoA 14:0;O)
   (3S)-hydroxy-tetradecanoyl-CoA (CoA 14:0;O) + L-Carnitine <=> (3S)-hydroxy-tetradecanoylcarnitine (CAR 14:0;O) + Coenzyme A  (cytosol)
   Genes: CPT1A
   MetaNetX MNXR96382

11. Carnitine acyltransferase ((5E,8Z)-tetradecadienoyl-CoA, CoA 14:2(5E,8Z))
   (5E,8Z)-tetradecadienoyl-CoA (CoA 14:2(5E,8Z)) + L-Carnitine <=> (5E,8Z)-tetradecadienoylcarnitine (CAR 14:2(5E,8Z)) + Coenzyme A  (cytosol)
   Genes: CPT1A

12. Carnitine acyltransferase (3(S)-hydroxy-(5E,8Z)-tetranedioyl-CoA, CoA 14:2;O)
   (3S)-hydroxy-(5E,8Z)-Tetradecadienoyl-CoA (CoA 14:2(5E,8Z);O) + L-Carnitine <=> (3S)-hydroxy-(5E,8Z)-tetradecadienoylcarnitine (CAR 14:2(5E,8Z);O) + Coenzyme A  (cytosol)
   Genes: CPT1A

13. Carnitine acyltransferase (CoA 14:1(7Z);O)
   (3S)-hydroxy-(7Z)-tetradecenoyl-CoA (CoA 14:1(7Z);O) + L-Carnitine <=> (3S)-hydroxy-(7Z)-tetradecenoylcarnitine (CAR 14:1(7Z);O) + Coenzyme A  (cytosol)
   Genes: CPT1A

14. Carnitine acyltransferase ((2E)-hexadecenoyl-CoA, CoA 16:1(2E)), EC 2.3.1.21
   (2E)-hexadecenoyl-CoA (CoA 16:1(2E)) + L-Carnitine <=> (2E)-hexadecenoylcarnitine (CAR 16:1(2E)) + Coenzyme A  (cytosol)
   Genes: CPT1A
   MetaNetX MNXR96388

15. Carnitine acyltransferase (CoA 16:0;O)
   (3S)-hydroxyhexadecanoyl-CoA (CoA 16:0;O) + L-Carnitine <=> (3S)-hydroxy-hexadecanoylcarnitine (CAR 16:1;O) + Coenzyme A  (cytosol)
   Genes: CPT1A
   MetaNetX MNXR96392

16. Carnitine acyltransferase (3(S)-hydroxy-(7E,10Z)-hexadecadienoyl-CoA, CoA 16:2;O)
   (3S)-hydroxy-(7E,10Z)-hexadecadienoyl-CoA (CoA 16:2(7E,10Z);O) + L-Carnitine <=> (3S)-hydroxy-hexadecadienoylcarnitine (CAR 16:2(7E,10Z);O) + Coenzyme A  (cytosol)
   Genes: CPT1A

17. Carnitine acyltransferase (CoA 16:1(9Z);O)
   (3S)-hydroxy-(9Z)-hexadecenoyl-CoA (CoA 16:1(9Z);O) + L-Carnitine <=> (3S)-hydroxy-(9Z)-hexadecenoylcarnitine (CAR 16:1(9Z);O) + Coenzyme A  (cytosol)
   Genes: CPT1A

18. Carnitine acyltransferase (Hexadecanedioyl-CoA, CoA 16:1;O2)
   Hexadecanedioyl-CoA (CoA 16:1;O2) + L-Carnitine <=> Hexadecanedioylcarnitine (CAR 16:1;O2) + Coenzyme A  (cytosol)
   Genes: CPT1A

19. Carnitine acyltransferase ((2E)-octadecenoyl-CoA, CoA 18:1(2E)), EC 2.3.1.21
   (2E)-octadecenoyl-CoA (CoA 18:1(2E)) + L-Carnitine <=> (13Z)-octadecenoylcarnitine (CAR 18:1(13Z)) + Coenzyme A  (cytosol)
   Genes: CPT1A
   MetaNetX MNXR97913

20. Carnitine acyltransferase (CoA 18:0;O)
   (3S)-hydroxy-octadecanoyl-CoA (CoA 18:0;O) + L-Carnitine <=> (3S)-hydroxy-octadecanoylcarnitine (CAR 18:0;O) + Coenzyme A  (cytosol)
   Genes: CPT1A

21. Carnitine acyltransferase (CoA 18:2(9Z,12Z);O)
   (3S)-hydroxy(9Z,12Z)-octadecadienoyl-CoA (CoA 18:2(9Z,12Z);O) + L-Carnitine <=> (3S)-hydroxy-(9Z,12Z)-octadecadienoylcarnitine (CAR 18:2(9Z,12Z);O) + Coenzyme A  (cytosol)
   Genes: CPT1A

22. Carnitine acyltransferase (CoA 18:1(9Z);O)
   (3S)-hydroxy-(9Z)-octadecenoyl-CoA (CoA 18:1(9Z);O) + L-Carnitine <=> (3S)-hydroxy-(9Z)-octadecenoylcarnitine (CAR 18:1(9Z);O) + Coenzyme A  (cytosol)
   Genes: CPT1A

23. Carnitine acyltransferase ((2E)-propenoyl-CoA, CoA 3:1(2E))
   (2E)-propenoyl-CoA (CoA 3:1(2E)) + L-Carnitine <=> (2E)-propenoylcarnitine (CAR 3:1(2E)) + Coenzyme A  (cytosol)

24. Carnitine acyltransferase (CoA 3:0;O)
   3-hydroxypropanoyl-CoA (CoA 3:0;O) + L-Carnitine <=> (3S)-hydroxy-propanoyl-CoA (CAR 3:0;O) + Coenzyme A  (cytosol)

25. Carnitine acyltransferase (Malonyl-CoA, CoA 3:1;O2), EC 2.3.1.21
   L-Carnitine + Malonyl-CoA (CoA 3:1;O2) <=> Coenzyme A + Malonylcarnitine (CAR 3:1;O2)  (cytosol)
   Rhea 12661.0; KEGG R01923; MetaNetX MNXR105343, MNXR107232

26. Carnitine acyltransferase ((2E)-butenoyl-CoA, CoA 4:1(2E))
   (2E)-butenoyl-CoA (CoA 4:1(2E)) + L-Carnitine <=> Butenoylcarntine (CAR 4:1) + Coenzyme A  (cytosol)

27. Carnitine acyltransferase (2-methylpropanoyl-CoA, CoA 4:0)
   Isobutyryl-CoA (CoA 4:0) + L-Carnitine <=> Isobutyrylcarnitine (CAR 4:0) + Coenzyme A  (cytosol)

28. Carnitine acyltransferase (CoA 4:0;O)
   (R)-3-hydroxy-butanoyl-CoA (CoA 4:0;O) + L-Carnitine <=> (3R)-hydroxy-butyrylcarnitine (CAR 4:0;O) + Coenzyme A  (cytosol)
   MetaNetX MNXR96417

29. Carnitine acyltransferase (Succinyl-CoA, CoA 4:1;O2)
   Succinyl-CoA (CoA 4:1;O2) + L-Carnitine <=> Succinylcarnitine (CAR 4:1;O2) + Coenzyme A  (cytosol)

30. Carnitine acyltransferase (Glutaconyl-CoA, CoA 5:2;O2)
   Glutaconyl-CoA (CoA 5:2(2E);O2) + L-Carnitine <=> Glutaconylcarnitine (CAR 5:1(2E);O2) + Coenzyme A  (cytosol)

31. Carnitine acyltransferase (2-methylbutanoyl-CoA, CoA 5:0)
   2-methylbutyryl-CoA (CoA 5:0) + L-Carnitine <=> 2-methylbutyrylcarnitine (CAR 5:0) + Coenzyme A  (cytosol)

32. Carnitine acyltransferase (2-methyl-(2E)-butenoyl-CoA, CoA 5:1)
   Tiglyl-CoA (CoA 5:1(2E)) + L-Carnitine <=> Tiglyl carnitine (CAR 5:1(2E)) + Coenzyme A  (cytosol)
   MetaNetX MNXR96422

33. Carnitine acyltransferase (3-hydroxy-3-methylbutanoyl-CoA, CoA 5:0)
   (3S)-hydroxy-isovaleryl-CoA (CoA 5:0;O) + L-Carnitine <=> (3S)-hydroxy-3-isovalerylcarnitine (CAR 5:0;O) + Coenzyme A  (cytosol)

34. Carnitine acyltransferase (Glutaryl-CoA, CoA 5:1;O2)
   Glutaryl-CoA (CoA 5:1;O2) + L-Carnitine <=> Glutarylcarnitine (CAR 5:1;O2) + Coenzyme A  (cytosol)

35. Carnitine acyltransferase ((2E)-hexenoyl-CoA, CoA 6:1(2E))
   (2E)-hexenoyl-CoA (CoA 6:1(2E)) + L-Carnitine <=> (2E)-hexenoylcarnitine (CAR 6:1(2E)) + Coenzyme A  (cytosol)
   Genes: CPT1A

36. Carnitine acyltransferase (CoA 6:0;O)
   (3S)-hydroxy-hexanoylcarnitine (CAR 6:0;O) + L-Carnitine <=> (3S)-hydroxy-hexanoylcarnitine (CAR 6:0;O) + Coenzyme A  (cytosol)
   Genes: CPT1A

37. Carnitine acyltransferase (Adipoyl-CoA, CoA 6:1;O2)
   Hexanedioyl-CoA (CoA 6:1;O2) + L-Carnitine <=> Adipoylcarnitine (CAR 6:1;O2) + Coenzyme A  (cytosol)
   Genes: CPT1A
   MetaNetX MNXR95475

38. Carnitine acyltransferase (CoA 7:0;O)
   (3S)-hydroxy-heptanoylcarnitine (CAR 7:0;O) + L-Carnitine <=> (3S)-hydroxy-heptanoylcarnitine (CAR 7:0;O) + Coenzyme A  (cytosol)
   Genes: CPT1A

39. Carnitine acyltransferase (Pimeloyl-CoA, CoA 7:1;O2)
   Heptanedioyl-CoA (CoA 7:1;O2) + L-Carnitine <=> Pimeloylcarnitine (CAR 7:1;O2) + Coenzyme A  (cytosol)
   Genes: CPT1A

40. Carnitine acyltransferase ((2E)-octenoyl-CoA, CoA 8:1(2E))
   Octenoyl-CoA (CoA 8:1(2E)) + L-Carnitine <=> (2E)-octenoylcarnitine (CAR 8:1(2E)) + Coenzyme A  (cytosol)
   Genes: CPT1A

41. Carnitine acyltransferase (CoA 8:0;O)
   (3S)-hydroxy-octanoyl-CoA (CoA 8:0;O) + L-Carnitine <=> (3S)-hydroxy-octanoylcarnitine (CAR 8:0;O) + Coenzyme A  (cytosol)
   Genes: CPT1A

42. Carnitine acyltransferase (Suberyl-CoA, CoA 8:1;O2)
   Octanedioyl-CoA (CoA 8:1;O2) + L-Carnitine <=> Suberylcarnitine (CAR 8:1;O2) + Coenzyme A  (cytosol)
   Genes: CPT1A
   MetaNetX MNXR96430

43. Carnitine acyltransferase (2,6-dimethylheptanoyl-CoA, CoA 9:0)
   L-Carnitine + 2(S),6-dimethyl-heptanoyl-CoA <=> Coenzyme A + 2,6-dimethylheptanoyl-carnitine  (cytosol)
   MetaNetX MNXR97521

44. Carnitine acyltransferase (CoA 9:0;O)
   (3S)-hydroxy-nonanoyl-CoA (CoA 9:0;O) + L-Carnitine <=> (3S)-hydroxy-nonanoylcarnitine (CAR 9:0;O) + Coenzyme A  (cytosol)
   Genes: CPT1A

45. Fatty acid omega oxidation (FA 10:0;O, NADH)
   10-hydroxy-decanoate (FA 10:0;O) + Nicotinamide adenine dinucleotide => 10-oxo-decanoate (FA 10:1;O) + H+ + Nicotinamide adenine dinucleotide - reduced  (cytosol)
   Genes: ADHX [ADH5]

46. Fatty acid omega oxidation (FA 10:1;O, NADH)
   10-oxo-decanoate (FA 10:1;O) + H2O + Nicotinamide adenine dinucleotide => Decanedioate (FA 10:1;O2) + 2 H+ + Nicotinamide adenine dinucleotide - reduced  (cytosol)
   Genes: ADHX [ADH5]
   MetaNetX MNXR99381

47. Fatty acid omega oxidation (FA 12:0;O, NADH)
   12-hydroxy-dodecanoate (FA 12:0;O) + Nicotinamide adenine dinucleotide => 12-oxo-dodecanoate (FA 12:1;O) + H+ + Nicotinamide adenine dinucleotide - reduced  (cytosol)
   Genes: ADHX [ADH5]

48. Fatty acid omega oxidation (FA 12:1;O, NADH)
   12-oxo-dodecanoate (FA 12:1;O) + H2O + Nicotinamide adenine dinucleotide => Dodecanedioate (FA 12:1;O2) + 2 H+ + Nicotinamide adenine dinucleotide - reduced  (cytosol)
   Genes: ADHX [ADH5]

49. Fatty acid omega oxidation (FA 14:0;O, NADH)
   14-hydroxy-tetradecanoate (FA 14:0;O) + Nicotinamide adenine dinucleotide => 14-oxo-tetradecanoate (FA 14:1;O) + H+ + Nicotinamide adenine dinucleotide - reduced  (cytosol)
   Genes: ADHX [ADH5]

50. Fatty acid omega oxidation (FA 14:1;O, NADH)
   14-oxo-tetradecanoate (FA 14:1;O) + H2O + Nicotinamide adenine dinucleotide => Tetradecanedioate (FA 14:1;O2) + 2 H+ + Nicotinamide adenine dinucleotide - reduced  (cytosol)
   Genes: ADHX [ADH5]

51. Fatty acid omega oxidation (FA 16:0;O, NADH)
   16-hydroxy-hexadecanoate (FA 16:0;O) + Nicotinamide adenine dinucleotide => 16-oxo-hexadecanoate (FA 16:1;O) + H+ + Nicotinamide adenine dinucleotide - reduced  (cytosol)
   Genes: ADHX [ADH5]

52. Fatty acid omega oxidation (FA 16:1;O, NADH)
   16-oxo-hexadecanoate (FA 16:1;O) + H2O + Nicotinamide adenine dinucleotide => Hexadecanedioate (FA 16:1;O2) + 2 H+ + Nicotinamide adenine dinucleotide - reduced  (cytosol)
   Genes: ADHX [ADH5]

53. Fatty acid omega oxidation (FA 20:4;O, NADH)
   20-hydroxy-(5Z,8Z,11Z,14Z)-eicosatetraenoate (FA 20:4(5Z,8Z,11Z,14Z);O) + Nicotinamide adenine dinucleotide => 20-oxo-(5Z,8Z,11Z,14Z)-eicosatetraenoate (FA 20:5(5Z,8Z,11Z,14Z);O) + H+ + Nicotinamide adenine dinucleotide - reduced  (cytosol)
   Genes: ADHX [ADH5]

54. Fatty acid omega oxidation (FA 20:5;O, NADH)
   20-oxo-(5Z,8Z,11Z,14Z)-eicosatetraenoate (FA 20:5(5Z,8Z,11Z,14Z);O) + H2O + Nicotinamide adenine dinucleotide => (5Z,8Z,11Z,14Z)-eicosatetraenedioate (FA 20:4(5Z,8Z,11Z,14Z);O2) + 2 H+ + Nicotinamide adenine dinucleotide - reduced  (cytosol)
   Genes: ADHX [ADH5]

55. Fatty acid omega oxidation (FA 22:0;O, NADH)
   22-hydroxy-docosanoate (FA 22:0;O) + Nicotinamide adenine dinucleotide => 22-oxo-docosanoate (FA 22:1;O) + H+ + Nicotinamide adenine dinucleotide - reduced  (cytosol)
   Genes: ADHX [ADH5]

56. Fatty acid omega oxidation (FA 22:1;O, NADH)
   22-oxo-docosanoate (FA 22:1;O) + H2O + Nicotinamide adenine dinucleotide => Docosanedioate (FA 22:1;O2) + 2 H+ + Nicotinamide adenine dinucleotide - reduced  (cytosol)
   Genes: ADHX [ADH5]

Genes: CPT1A, ADHX

Subsystem: Fatty acid oxidation